Reactions with no subsystem in Streptomyces clavuligerus (part 3 of 5)
Subsystem of SclavGEMCb (Salb-GEM), a genome-scale metabolic model of Streptomyces clavuligerus. It holds 1009 reactions and 939 genes.

- nadp c + 4hpro LT c -> 2 h c + nadph c + 1p3h5c c in the cytoplasm. Rxn0760, encoded by COBRAProtein799 [SCLAV4445].
- nad c + 2 h2o c + 1p3h5c c -> h c + nadh c + 4hglu c in the cytoplasm. Rxn0759, encoded by COBRAProtein799 [SCLAV4445].
- nad c + h2o c + 4hglusa c <-> 2 h c + nadh c + 4hglu c in the cytoplasm. Rxn0762, encoded by COBRAProtein799 [SCLAV4445].
- h c + nadph c + 3ocvac11eACP c -> nadp c + 3hcvac11eACP c in the cytoplasm. Rxn0362, encoded by COBRAProtein498 [SCLAV0586] or COBRAProtein499 [SCLAV0587] or COBRAProtein500 [SCLAV1028] or COBRAProtein502 [SCLAV1225] or COBRAProtein512 [SCLAV5413] or COBRAProtein520 [SCLAVp1138] or COBRAProtein497 [SCLAV0552] or COBRAProtein501 [SCLAV1047] or COBRAProtein503 [SCLAV1280] or COBRAProtein504 [SCLAV1404] or COBRAProtein505 [SCLAV1437] or COBRAProtein507 [SCLAV1865] or COBRAProtein508 [SCLAV1875] or COBRAProtein509 [SCLAV2295] or COBRAProtein511 [SCLAV5309] or COBRAProtein513 [SCLAV5458] or COBRAProtein514 [SCLAV5600] or COBRAProtein517 [SCLAVp0681] or COBRAProtein518 [SCLAVp1002] or COBRAProtein519 [SCLAVp1083] or COBRAProtein521 [SCLAVp1236] or COBRAProtein522 [SCLAVp1484] or COBRAProtein523 [SCLAVp1580] or COBRAProtein515 [SCLAVp0511] or COBRAProtein496 [SCLAV0454] or COBRAProtein506 [SCLAV1626] or COBRAProtein510 [SCLAV5117] or COBRAProtein516 [SCLAVp0514].
- h2o c + nadp c + id3acald c -> 2 h c + nadph c + ind3ac c in the cytoplasm. Rxn0823, encoded by COBRAProtein6 [SCLAV4212] or COBRAProtein7 [SCLAV5677] or COBRAProtein560 [SCLAV4588] or COBRAProtein554 [SCLAV1554] or COBRAProtein555 [SCLAV1555] or COBRAProtein556 [SCLAV3274] or COBRAProtein557 [SCLAV3483] or COBRAProtein558 [SCLAV3817] or COBRAProtein559 [SCLAV3818].
- h c + malACP c + ocACP c -> co2 c + ACP c + 3odecACP c in the cytoplasm. Rxn0366, encoded by COBRAProtein525 [SCLAVp0566] or COBRAProtein524 [SCLAV1628] or COBRAProtein515 [SCLAVp0511] or COBRAProtein496 [SCLAV0454] or COBRAProtein506 [SCLAV1626] or COBRAProtein510 [SCLAV5117] or COBRAProtein516 [SCLAVp0514].
- h c + malACP c + dcaACP c -> co2 c + ACP c + 3oddecACP c in the cytoplasm. Rxn0367, encoded by COBRAProtein525 [SCLAVp0566] or COBRAProtein524 [SCLAV1628] or COBRAProtein515 [SCLAVp0511] or COBRAProtein496 [SCLAV0454] or COBRAProtein506 [SCLAV1626] or COBRAProtein510 [SCLAV5117] or COBRAProtein516 [SCLAVp0514].
- h c + malACP c + ddcaACP c -> co2 c + ACP c + 3omrsACP c in the cytoplasm. Rxn0368, encoded by COBRAProtein525 [SCLAVp0566] or COBRAProtein524 [SCLAV1628] or COBRAProtein515 [SCLAVp0511] or COBRAProtein496 [SCLAV0454] or COBRAProtein506 [SCLAV1626] or COBRAProtein510 [SCLAV5117] or COBRAProtein516 [SCLAVp0514].
- h c + myrsACP c + malACP c -> co2 c + ACP c + 3opalmACP c in the cytoplasm. Rxn0369, encoded by COBRAProtein525 [SCLAVp0566] or COBRAProtein524 [SCLAV1628] or COBRAProtein515 [SCLAVp0511] or COBRAProtein496 [SCLAV0454] or COBRAProtein506 [SCLAV1626] or COBRAProtein510 [SCLAV5117] or COBRAProtein516 [SCLAVp0514].
- h c + palmACP c + malACP c -> co2 c + ACP c + 3ooctdACP c in the cytoplasm. Rxn0370, encoded by COBRAProtein525 [SCLAVp0566] or COBRAProtein524 [SCLAV1628] or COBRAProtein515 [SCLAVp0511] or COBRAProtein496 [SCLAV0454] or COBRAProtein506 [SCLAV1626] or COBRAProtein510 [SCLAV5117] or COBRAProtein516 [SCLAVp0514].
- h c + malACP c + hdeACP c -> co2 c + ACP c + 3ocvac11eACP c in the cytoplasm. Rxn0371, encoded by COBRAProtein525 [SCLAVp0566] or COBRAProtein524 [SCLAV1628] or COBRAProtein515 [SCLAVp0511] or COBRAProtein496 [SCLAV0454] or COBRAProtein506 [SCLAV1626] or COBRAProtein510 [SCLAV5117] or COBRAProtein516 [SCLAVp0514].
- h c + malACP c + butACP c -> co2 c + ACP c + 3ohexACP c in the cytoplasm. Rxn0372, encoded by COBRAProtein525 [SCLAVp0566] or COBRAProtein524 [SCLAV1628] or COBRAProtein515 [SCLAVp0511] or COBRAProtein496 [SCLAV0454] or COBRAProtein506 [SCLAV1626] or COBRAProtein510 [SCLAV5117] or COBRAProtein516 [SCLAVp0514].
- h c + malACP c + hexACP c -> co2 c + ACP c + 3ooctACP c in the cytoplasm. Rxn0373, encoded by COBRAProtein525 [SCLAVp0566] or COBRAProtein524 [SCLAV1628] or COBRAProtein515 [SCLAVp0511] or COBRAProtein496 [SCLAV0454] or COBRAProtein506 [SCLAV1626] or COBRAProtein510 [SCLAV5117] or COBRAProtein516 [SCLAVp0514].
- h c + nadh c + glyald c <-> glyc c + nad c in the cytoplasm. Rxn0426, encoded by COBRAProtein200 [SCLAV4123] or COBRAProtein202 [SCLAVp0727] or COBRAProtein198 [SCLAV1891] or COBRAProtein199 [SCLAV3440] or COBRAProtein201 [SCLAV5092].
- atp c + glyc c -> h c + glyc3p c + adp c in the cytoplasm. Rxn0001, encoded by COBRAProtein2 [SCLAV0632] or COBRAProtein3 [SCLAV0878].
- glyc3p c + q8 c -> dhap c + q8h2 c in the cytoplasm. Rxn0549, encoded by COBRAProtein4 [SCLAV0879] or COBRAProtein5 [SCLAV3704].
- s17bp c <-> dhap c + e4p c in the cytoplasm. Rxn0795, encoded by COBRAProtein12 [SCLAV2648].
- dhap c + 0.294 hpdecACP c + 0.094 myrsACP c + 0.057 octeACP c + 0.262 palmACP c + 0.293 hhpdecACP c -> ACP c + aglynp c in the cytoplasm. Rxn0948, no gene assigned.
- nadph c + aglynp c -> nadp c + agly3p c in the cytoplasm. Rxn0949, no gene assigned.
- 0.294 hpdecACP c + 0.094 myrsACP c + 0.057 octeACP c + agly3p c + 0.262 palmACP c + 0.293 hhpdecACP c -> ACP c + pa181 c in the cytoplasm. Rxn0293, encoded by COBRAProtein431 [SCLAV0517] or COBRAProtein432 [SCLAV0791] or COBRAProtein433 [SCLAV1336].
- glc D c + nadp c -> h c + nadph c + g15lac c in the cytoplasm. Rxn0855, encoded by COBRAProtein498 [SCLAV0586] or COBRAProtein499 [SCLAV0587] or COBRAProtein500 [SCLAV1028] or COBRAProtein502 [SCLAV1225] or COBRAProtein512 [SCLAV5413] or COBRAProtein520 [SCLAVp1138] or COBRAProtein901 [SCLAV1079] or COBRAProtein902 [SCLAV3760] or COBRAProtein904 [SCLAVp1330] or COBRAProtein497 [SCLAV0552] or COBRAProtein501 [SCLAV1047] or COBRAProtein503 [SCLAV1280] or COBRAProtein504 [SCLAV1404] or COBRAProtein505 [SCLAV1437] or COBRAProtein507 [SCLAV1865] or COBRAProtein508 [SCLAV1875] or COBRAProtein509 [SCLAV2295] or COBRAProtein511 [SCLAV5309] or COBRAProtein513 [SCLAV5458] or COBRAProtein514 [SCLAV5600] or COBRAProtein517 [SCLAVp0681] or COBRAProtein518 [SCLAVp1002] or COBRAProtein519 [SCLAVp1083] or COBRAProtein521 [SCLAVp1236] or COBRAProtein522 [SCLAVp1484] or COBRAProtein523 [SCLAVp1580] or COBRAProtein515 [SCLAVp0511] or COBRAProtein496 [SCLAV0454] or COBRAProtein506 [SCLAV1626] or COBRAProtein510 [SCLAV5117] or COBRAProtein516 [SCLAVp0514].
- h c + nadph c + mthgxl c -> nadp c + acetol c in the cytoplasm. Rxn0431, encoded by COBRAProtein562 [SCLAV5103].
- h2o c + nadp c + dmgly c -> h c + nadph c + fald c + sarcs c in the cytoplasm. Rxn0875, encoded by COBRAProtein821 [SCLAV1843] or COBRAProtein820 [SCLAV0442].
- nad c + gthrd c + fald c <-> h c + nadh c + Sfglutth c in the cytoplasm. Rxn0818, encoded by COBRAProtein877 [SCLAV1539] or COBRAProtein198 [SCLAV1891] or COBRAProtein199 [SCLAV3440] or COBRAProtein201 [SCLAV5092].
- nad c + hmgth c <-> h c + nadh c + Sfglutth c in the cytoplasm. Rxn0535, encoded by COBRAProtein200 [SCLAV4123] or COBRAProtein202 [SCLAVp0727] or COBRAProtein198 [SCLAV1891] or COBRAProtein199 [SCLAV3440] or COBRAProtein201 [SCLAV5092].
- h c + h2o c + csn c -> nh4 c + ura c in the cytoplasm. Rxn0468, encoded by COBRAProtein635 [SCLAV3616] or COBRAProtein634 [SCLAV3615] or COBRAProtein636 [SCLAV5539].
- prpp c + ura c -> ppi c + ump c in the cytoplasm. Rxn0248, encoded by COBRAProtein393 [SCLAV0717] or COBRAProtein394 [SCLAV3039].
- h2o c + ump c -> pi c + uri c in the cytoplasm. Rxn0642, encoded by COBRAProtein776 [SCLAV3178].
- h2o c + tre6p c <-> pi c + tre c in the cytoplasm. Rxn tre, encoded by COBRAProtein843 [SCLAV3253].
- atp c + accoa c + hco3 c <-> h c + adp c + pi c + malcoa c in the cytoplasm. Rxn0776, encoded by COBRAProtein85 [SCLAV1943] or COBRAProtein98 [SCLAV1944].
- 4 h c + o2 c + 4 cu c -> 2 h2o c + 4 cu2 c in the cytoplasm. Rxn0471, encoded by COBRAProtein637 [SCLAV0906] or COBRAProtein639 [SCLAVp1404] or COBRAProtein638 [SCLAV1479].
- h c + nadph c + 23dhdp c -> nadp c + thdp c in the cytoplasm. Rxn0477, encoded by COBRAProtein306 [SCLAV4629].
- nadp c + mnl c <-> h c + fru c + nadph c in the cytoplasm. Rxn0881, encoded by COBRAProtein112 [SCLAV5690].
- atp c + fru c -> h c + adp c + f6p c in the cytoplasm. Rxn0007, encoded by COBRAProtein13 [SCLAV1158].
- f6p c + gln L c -> glu L c + gam6p c in the cytoplasm. Rxn0315, encoded by COBRAProtein461 [SCLAV1955] or COBRAProtein462 [SCLAV3673] or COBRAProtein463 [SCLAV4098].
- h2o c + gam6p c -> f6p c + nh4 c in the cytoplasm. Rxn0316, encoded by COBRAProtein464 [SCLAV0238] or COBRAProtein465 [SCLAV3256].
- gam1p c <-> gam6p c in the cytoplasm. Rxn0678, encoded by COBRAProtein807 [SCLAV3671].
- atp c + glu L c + ptrc c -> h c + adp c + pi c + ggptrc c in the cytoplasm. Rxn0551, encoded by COBRAProtein255 [SCLAV0834] or COBRAProtein256 [SCLAV1416] or COBRAProtein257 [SCLAV1431] or COBRAProtein258 [SCLAV1473] or COBRAProtein259 [SCLAV4796] or COBRAProtein260 [SCLAVp1452].
- h c + h2o c + 25drapp c -> nh4 c + 5apru c in the cytoplasm. Rxn0479, encoded by COBRAProtein477 [SCLAV0681].
- h c + nadph c + 2dhp c -> nadp c + pant R c in the cytoplasm. Rxn0482, encoded by COBRAProtein278 [SCLAV4440].
- nadh c + nadp c -> 2 h c + nad c + nadph c in the cytoplasm. Rxn0887, encoded by COBRAProtein320 [SCLAV0984].
- h c + nadh c + tdec2eACP c -> nad c + dcaACP c in the cytoplasm. Rxn0485, encoded by COBRAProtein648 [SCLAV1027].
- 3 h c + 2 nadph c + malACP c + dcaACP c -> h2o c + co2 c + 2 nadp c + ACP c + ddcaACP c in the cytoplasm. Rxn0863, encoded by COBRAProtein524 [SCLAV1628] or COBRAProtein525 [SCLAVp0566] or COBRAProtein515 [SCLAVp0511] or COBRAProtein496 [SCLAV0454] or COBRAProtein506 [SCLAV1626] or COBRAProtein510 [SCLAV5117] or COBRAProtein516 [SCLAVp0514].
- ddcaACP c + 1ddecg3p c -> ACP c + pa120 c in the cytoplasm. Rxn0409, encoded by COBRAProtein431 [SCLAV0517] or COBRAProtein432 [SCLAV0791] or COBRAProtein433 [SCLAV1336].
- ddcaACP c + kdo2lipid4 c -> ACP c + kdo2lipid4L c in the cytoplasm. Rxn0516, encoded by COBRAProtein649 [SCLAV0265] or COBRAProtein650 [SCLAV0579] or COBRAProtein651 [SCLAV0757] or COBRAProtein652 [SCLAV4915] or COBRAProtein653 [SCLAV4916] or COBRAProtein654 [SCLAV5719].
- 3 h c + 2 nadph c + malACP c + ddcaACP c -> h2o c + co2 c + 2 nadp c + ACP c + myrsACP c in the cytoplasm. Rxn0864, encoded by COBRAProtein524 [SCLAV1628] or COBRAProtein525 [SCLAVp0566] or COBRAProtein515 [SCLAVp0511] or COBRAProtein496 [SCLAV0454] or COBRAProtein506 [SCLAV1626] or COBRAProtein510 [SCLAV5117] or COBRAProtein516 [SCLAVp0514].
- myrsACP c + 1tdecg3p c -> ACP c + pa140 c in the cytoplasm. Rxn0410, encoded by COBRAProtein431 [SCLAV0517] or COBRAProtein432 [SCLAV0791] or COBRAProtein433 [SCLAV1336].
- 3 h c + 2 nadph c + myrsACP c + malACP c -> h2o c + co2 c + 2 nadp c + ACP c + palmACP c in the cytoplasm. Rxn0866, encoded by COBRAProtein524 [SCLAV1628] or COBRAProtein525 [SCLAVp0566] or COBRAProtein515 [SCLAVp0511] or COBRAProtein496 [SCLAV0454] or COBRAProtein506 [SCLAV1626] or COBRAProtein510 [SCLAV5117] or COBRAProtein516 [SCLAVp0514].
- h2o c + nadp c + ampsal c -> h c + nadph c + 2aadp c in the cytoplasm. Rxn0902, no gene assigned.
- h c + nadph c + tdec2eACP c -> nadp c + dcaACP c in the cytoplasm. Rxn0486, encoded by COBRAProtein648 [SCLAV1027].
- nadp c + pphn c -> co2 c + nadph c + 34hpp c in the cytoplasm. Rxn0915, encoded by COBRAProtein925 [SCLAV3193].
- h c + nadph c + tddec2eACP c -> nadp c + ddcaACP c in the cytoplasm. Rxn0488, encoded by COBRAProtein648 [SCLAV1027].
- 4 h c + 3 nadph c + o2 c + malACP c + ddcaACP c -> 3 h2o c + co2 c + 3 nadp c + ACP c + tdeACP c in the cytoplasm. Rxn0865, encoded by COBRAProtein524 [SCLAV1628] or COBRAProtein525 [SCLAVp0566] or COBRAProtein515 [SCLAVp0511] or COBRAProtein496 [SCLAV0454] or COBRAProtein506 [SCLAV1626] or COBRAProtein510 [SCLAV5117] or COBRAProtein516 [SCLAVp0514].
- 1tdec7eg3p c + tdeACP c -> ACP c + pa141 c in the cytoplasm. Rxn0411, encoded by COBRAProtein431 [SCLAV0517] or COBRAProtein432 [SCLAV0791] or COBRAProtein433 [SCLAV1336].
- h c + nadph c + t3c5ddeceACP c -> nadp c + cddec5eACP c in the cytoplasm. Rxn0490, encoded by COBRAProtein648 [SCLAV1027].
- h c + nadph c + tmrs2eACP c -> nadp c + myrsACP c in the cytoplasm. Rxn0492, encoded by COBRAProtein648 [SCLAV1027].
- 4 h c + 3 nadph c + o2 c + myrsACP c + malACP c -> 3 h2o c + co2 c + 3 nadp c + ACP c + hdeACP c in the cytoplasm. Rxn0867, encoded by COBRAProtein524 [SCLAV1628] or COBRAProtein525 [SCLAVp0566] or COBRAProtein515 [SCLAVp0511] or COBRAProtein496 [SCLAV0454] or COBRAProtein506 [SCLAV1626] or COBRAProtein510 [SCLAV5117] or COBRAProtein516 [SCLAVp0514].
- hdeACP c + 1hdec9eg3p c -> ACP c + pa161 c in the cytoplasm. Rxn0413, encoded by COBRAProtein431 [SCLAV0517] or COBRAProtein432 [SCLAV0791] or COBRAProtein433 [SCLAV1336].
- glyc3p c + 0.294 hpdecACP c + 0.094 myrsACP c + 0.057 octeACP c + 0.262 palmACP c + 0.293 hhpdecACP c -> ACP c + agly3p c in the cytoplasm. Rxn0947, no gene assigned.
- 1.244 glyc3p c + 1.677 hpdecACP c + 0.05 myrsACP c + 0.014 octeACP c + 0.421 palmACP c + 1.57 hhpdecACP c -> 1.244 pi c + 3.732 ACP c + TAG c in the cytoplasm. Rxn0954, no gene assigned.
- atp c + thf c + for c <-> adp c + pi c + 10fthf c in the cytoplasm. Rxn0788, encoded by COBRAProtein238 [SCLAV3739].
- 10fthf c + mettrna c -> h c + thf c + fmettrna c in the cytoplasm. Rxn0542, encoded by COBRAProtein658 [SCLAV0701].
- h c + nadh c + tddec2eACP c -> nad c + ddcaACP c in the cytoplasm. Rxn0487, encoded by COBRAProtein648 [SCLAV1027].
- nad c + 3hbut R c -> h c + nadh c + acac c in the cytoplasm. Rxn0119, encoded by COBRAProtein210 [SCLAV5531].
- h c + nadh c + t3c5ddeceACP c -> nad c + cddec5eACP c in the cytoplasm. Rxn0489, encoded by COBRAProtein648 [SCLAV1027].
- 2 nad c + h2o c + udpg c -> 3 h c + 2 nadh c + udpglcur c in the cytoplasm. Rxn0132, encoded by COBRAProtein227 [SCLAV2156] or COBRAProtein229 [SCLAVp0471] or COBRAProtein228 [SCLAV2682].
- h c + nadh c + tmrs2eACP c -> nad c + myrsACP c in the cytoplasm. Rxn0491, encoded by COBRAProtein648 [SCLAV1027].
- 2 nad c + h2o c + histd c -> 3 h c + 2 nadh c + his L c in the cytoplasm. Rxn0208, encoded by COBRAProtein347 [SCLAV1262].
- h c + nadh c + t3c7mrseACP c -> nad c + tdeACP c in the cytoplasm. Rxn0493, encoded by COBRAProtein648 [SCLAV1027].
- nad c + pphn c -> nadh c + co2 c + 34hpp c in the cytoplasm. Rxn0223, encoded by COBRAProtein364 [SCLAV0975] or COBRAProtein365 [SCLAV1209] or COBRAProtein366 [SCLAV3273].
- h c + nadh c + tpalm2eACP c -> nad c + palmACP c in the cytoplasm. Rxn0495, encoded by COBRAProtein648 [SCLAV1027].
- nad c + h2o c + imp c -> h c + nadh c + xmp c in the cytoplasm. Rxn0286, encoded by COBRAProtein427 [SCLAV0692] or COBRAProtein428 [SCLAV3701] or COBRAProtein429 [SCLAV3702].
- h c + nadph c + t3c7mrseACP c -> nadp c + tdeACP c in the cytoplasm. Rxn0494, encoded by COBRAProtein648 [SCLAV1027].
- h c + nadph c + tpalm2eACP c -> nadp c + palmACP c in the cytoplasm. Rxn0496, encoded by COBRAProtein648 [SCLAV1027].
- palmACP c + 1hdecg3p c -> ACP c + pa160 c in the cytoplasm. Rxn0412, encoded by COBRAProtein431 [SCLAV0517] or COBRAProtein432 [SCLAV0791] or COBRAProtein433 [SCLAV1336].
- 3 h c + 2 nadph c + palmACP c + malACP c -> h2o c + co2 c + 2 nadp c + ACP c + ocdcaACP c in the cytoplasm. Rxn0868, encoded by COBRAProtein524 [SCLAV1628] or COBRAProtein525 [SCLAVp0566] or COBRAProtein515 [SCLAVp0511] or COBRAProtein496 [SCLAV0454] or COBRAProtein506 [SCLAV1626] or COBRAProtein510 [SCLAV5117] or COBRAProtein516 [SCLAVp0514].
- ocdcaACP c + 1odecg3p c -> ACP c + pa180 c in the cytoplasm. Rxn0414, encoded by COBRAProtein431 [SCLAV0517] or COBRAProtein432 [SCLAV0791] or COBRAProtein433 [SCLAV1336].
- 4 h c + 3 nadph c + o2 c + palmACP c + malACP c -> 3 h2o c + co2 c + 3 nadp c + ACP c + octeACP c in the cytoplasm. Rxn0869, encoded by COBRAProtein524 [SCLAV1628] or COBRAProtein525 [SCLAVp0566] or COBRAProtein515 [SCLAVp0511] or COBRAProtein496 [SCLAV0454] or COBRAProtein506 [SCLAV1626] or COBRAProtein510 [SCLAV5117] or COBRAProtein516 [SCLAVp0514].
- octeACP c + 1odec11eg3p c -> ACP c + pa181 c in the cytoplasm. Rxn0415, encoded by COBRAProtein431 [SCLAV0517] or COBRAProtein432 [SCLAV0791] or COBRAProtein433 [SCLAV1336].
- 5 h c + 4 nadph c + 2 o2 c + palmACP c + malACP c -> 5 h2o c + co2 c + 4 nadp c + ACP c + ocdcyaACP c in the cytoplasm. Rxn0870, encoded by COBRAProtein524 [SCLAV1628] or COBRAProtein525 [SCLAVp0566] or COBRAProtein515 [SCLAVp0511] or COBRAProtein496 [SCLAV0454] or COBRAProtein506 [SCLAV1626] or COBRAProtein510 [SCLAV5117] or COBRAProtein516 [SCLAVp0514].
- h c + nadh c + t3c9palmeACP c -> nad c + hdeACP c in the cytoplasm. Rxn0497, encoded by COBRAProtein648 [SCLAV1027].
- atp c + nad c -> h c + adp c + nadp c in the cytoplasm. Rxn0328, encoded by COBRAProtein475 [SCLAV0993].
- h c + nadph c + t3c9palmeACP c -> nadp c + hdeACP c in the cytoplasm. Rxn0498, encoded by COBRAProtein648 [SCLAV1027].
- h c + nadh c + toctd2eACP c -> nad c + ocdcaACP c in the cytoplasm. Rxn0499, encoded by COBRAProtein648 [SCLAV1027].
- nad c + h2o c + 4abutn c -> 2 h c + nadh c + 4abut c in the cytoplasm. Rxn0377, encoded by COBRAProtein6 [SCLAV4212] or COBRAProtein7 [SCLAV5677].
- h c + nadph c + toctd2eACP c -> nadp c + ocdcaACP c in the cytoplasm. Rxn0500, encoded by COBRAProtein648 [SCLAV1027].
- h c + nadh c + t3c11vaceACP c -> nad c + octeACP c in the cytoplasm. Rxn0501, encoded by COBRAProtein648 [SCLAV1027].
- nad c + h2o c + air c -> 3 h c + nadh c + 2 for c + 4ampm c in the cytoplasm. Rxn0441, encoded by COBRAProtein576 [SCLAV2863].
- atp c + 4ampm c -> adp c + 2mahmp c in the cytoplasm. Rxn0695, encoded by COBRAProtein375 [SCLAV4512].
- h c + 2mahmp c + 4mpetz c -> ppi c + thmmp c in the cytoplasm. Rxn0728, encoded by COBRAProtein841 [SCLAV1319].
- atp c + thmmp c -> adp c + thmpp c in the cytoplasm. Rxn0727, encoded by COBRAProtein840 [SCLAV4511].
- h c + akg c + thmpp c -> co2 c + ssaltpp c in the cytoplasm. Rxn0939, encoded by COBRAProtein552 [SCLAV4132].
- ichor c + ssaltpp c -> pyr c + thmpp c + 2shchc c in the cytoplasm. Rxn0934, no gene assigned.
- 2shchc c -> h2o c + sucbz c in the cytoplasm. Rxn0935, no gene assigned.
- atp c + coa c + sucbz c -> ppi c + amp c + sbzcoa c in the cytoplasm. Rxn0936, no gene assigned.
- sbzcoa c -> coa c + dhna c in the cytoplasm. Rxn0937, no gene assigned.
- coa c + 3ohdcoa c -> accoa c + tdcoa c in the cytoplasm. Rxn0598, encoded by COBRAProtein79 [SCLAV1544] or COBRAProtein83 [SCLAV4845].
- accoa c + hom L c <-> coa c + achms c in the cytoplasm. Rxn0799, encoded by COBRAProtein822 [SCLAV2924] or COBRAProtein823 [SCLAV5558].
- h2s c + achms c -> h c + ac c + hcys L c in the cytoplasm. Rxn0196, encoded by COBRAProtein337 [SCLAV5559].
- h c + nadph c + t3c11vaceACP c -> nadp c + octeACP c in the cytoplasm. Rxn0502, encoded by COBRAProtein648 [SCLAV1027].
- h c + nadh c + but2eACP c -> nad c + butACP c in the cytoplasm. Rxn0503, encoded by COBRAProtein648 [SCLAV1027].
- nad c + h2o c + betald c -> 2 h c + nadh c + glyb c in the cytoplasm. Rxn0453, encoded by COBRAProtein604 [SCLAV4570] or COBRAProtein605 [SCLAV4798] or COBRAProtein606 [SCLAV5680].
- h c + nadph c + but2eACP c -> nadp c + butACP c in the cytoplasm. Rxn0504, encoded by COBRAProtein648 [SCLAV1027].
- h c + nadh c + thex2eACP c -> nad c + hexACP c in the cytoplasm. Rxn0505, encoded by COBRAProtein648 [SCLAV1027].
- nad c + gly c + thf c -> nadh c + co2 c + nh4 c + mlthf c in the cytoplasm. Rxn0562, encoded by COBRAProtein115 [SCLAV4401] and COBRAProtein120 [SCLAV0609] and COBRAProtein121 [SCLAV1398] and COBRAProtein122 [SCLAV3827].
- thf c + ser L c <-> h2o c + gly c + mlthf c in the cytoplasm. Rxn0057, encoded by COBRAProtein116 [SCLAV3757] or COBRAProtein117 [SCLAV4262] or COBRAProtein118 [SCLAV4399] or COBRAProtein119 [SCLAVp1072].
- h c + lpam c + gly c <-> co2 c + alpam c in the cytoplasm. Rxn0792, encoded by COBRAProtein115 [SCLAV4401] and COBRAProtein120 [SCLAV0609] and COBRAProtein121 [SCLAV1398] and COBRAProtein122 [SCLAV3827].
- thf c + alpam c -> nh4 c + dhlam c + mlthf c in the cytoplasm. Rxn0793, encoded by COBRAProtein115 [SCLAV4401] and COBRAProtein120 [SCLAV0609] and COBRAProtein121 [SCLAV1398] and COBRAProtein122 [SCLAV3827].
- h2o c + 3mob c + mlthf c -> thf c + 2dhp c in the cytoplasm. Rxn0337, encoded by COBRAProtein481 [SCLAV1482].
- thf c + met L c -> 5mthf c + hcys L c in the cytoplasm. Rxn0798, encoded by COBRAProtein317 [SCLAV5639] or COBRAProtein318 [SCLAVp0930] or COBRAProtein319 [SCLAVp1324] or COBRAProtein316 [SCLAV0875].
- hcys L c + 5mthglu c <-> met L c + thglu c in the cytoplasm. Rxn0187, encoded by COBRAProtein317 [SCLAV5639] or COBRAProtein318 [SCLAVp0930] or COBRAProtein319 [SCLAVp1324] or COBRAProtein316 [SCLAV0875].
- atp c + h2o c + met L c -> ppi c + pi c + amet c in the cytoplasm. Rxn0200, encoded by COBRAProtein339 [SCLAV0705].
- amet c + acon T c -> ahcys c + aconm c in the cytoplasm. Rxn0391, encoded by COBRAProtein537 [SCLAV2251] or COBRAProtein515 [SCLAVp0511] or COBRAProtein496 [SCLAV0454] or COBRAProtein506 [SCLAV1626] or COBRAProtein510 [SCLAV5117] or COBRAProtein516 [SCLAVp0514].
- amet c + 2dmmql8 c -> h c + mql8 c + ahcys c in the cytoplasm. Rxn0440, encoded by COBRAProtein565 [SCLAV0077] or COBRAProtein566 [SCLAV0700] or COBRAProtein567 [SCLAV0778] or COBRAProtein568 [SCLAV1303] or COBRAProtein569 [SCLAV1567] or COBRAProtein570 [SCLAV1726] or COBRAProtein571 [SCLAV2269] or COBRAProtein572 [SCLAV2675] or COBRAProtein573 [SCLAV3229] or COBRAProtein574 [SCLAV3559] or COBRAProtein575 [SCLAV4561].
- h c + nadph c + thex2eACP c -> nadp c + hexACP c in the cytoplasm. Rxn0506, encoded by COBRAProtein648 [SCLAV1027].
- h c + nadh c + toct2eACP c -> nad c + ocACP c in the cytoplasm. Rxn0507, encoded by COBRAProtein648 [SCLAV1027].
- nad c + 3hhcoa c <-> h c + nadh c + 3ohcoa c in the cytoplasm. Rxn0571, encoded by COBRAProtein64 [SCLAV0164] or COBRAProtein65 [SCLAV1053] or COBRAProtein66 [SCLAV1217] or COBRAProtein67 [SCLAV3409] or COBRAProtein68 [SCLAV3450] or COBRAProtein69 [SCLAV3838] or COBRAProtein70 [SCLAV4002] or COBRAProtein71 [SCLAV4367] or COBRAProtein72 [SCLAV4816] or COBRAProtein74 [SCLAVp0935] or COBRAProtein75 [SCLAVp0937] or COBRAProtein102 [SCLAV5221] or COBRAProtein101 [SCLAV4844].
- h c + nadph c + toct2eACP c -> nadp c + ocACP c in the cytoplasm. Rxn0508, encoded by COBRAProtein648 [SCLAV1027].
- 3 h c + 2 nadph c + malACP c + ocACP c -> h2o c + co2 c + 2 nadp c + ACP c + dcaACP c in the cytoplasm. Rxn0862, encoded by COBRAProtein524 [SCLAV1628] or COBRAProtein525 [SCLAVp0566] or COBRAProtein515 [SCLAVp0511] or COBRAProtein496 [SCLAV0454] or COBRAProtein506 [SCLAV1626] or COBRAProtein510 [SCLAV5117] or COBRAProtein516 [SCLAVp0514].
- h c + nadh c + fmn c -> nad c + fmnh2 c in the cytoplasm. Rxn0543, encoded by COBRAProtein659 [SCLAVp0908].
- fmnh2 c + 2 cIIyda c -> 2 h c + fmn c + 2 cIyda c in the cytoplasm. Rxn1005, no gene assigned.
- atp c + cIyda c -> pppi c + acd c in the cytoplasm. Rxn1006, encoded by COBRAProtein608 [SCLAV1065].
- 4 atp c + 4 h2o c + 4 gln L c + acd c -> 4 adp c + 4 glu L c + 4 pi c + ach c in the cytoplasm. Rxn1007, encoded by COBRAProtein975 [SCLAV1063].
- atp c + ach c + 1ap2olp c -> adp c + pi c + adocbi c in the cytoplasm. Rxn1008, encoded by COBRAProtein976 [SCLAV1062].
- atp c + 2 h2o c + 5oxpro c <-> h c + adp c + glu L c + pi c in the cytoplasm. Rxn0873, encoded by COBRAProtein912 [SCLAV0648].
- atp c + glu L c + trnaglu c -> ppi c + amp c + glutrna c in the cytoplasm. Rxn0560, encoded by COBRAProtein674 [SCLAV4498].
- h c + nadph c + glutrna c -> nadp c + glu1sa c + trnaglu c in the cytoplasm. Rxn0559, encoded by COBRAProtein673 [SCLAV2345].
- glu1sa c <-> 5aop c in the cytoplasm. Rxn0548, encoded by COBRAProtein664 [SCLAV3538] or COBRAProtein665 [SCLAV5663].
- 2 5aop c -> h c + 2 h2o c + ppbng c in the cytoplasm. Rxn0698, encoded by COBRAProtein811 [SCLAV3512] or COBRAProtein812 [SCLAV4339] or COBRAProtein813 [SCLAV4340].
- h c + nadph c + fmn c -> nadp c + fmnh2 c in the cytoplasm. Rxn0544, encoded by COBRAProtein659 [SCLAVp0908].
- nad c + 3hocoa c <-> h c + nadh c + 3oocoa c in the cytoplasm. Rxn0572, encoded by COBRAProtein64 [SCLAV0164] or COBRAProtein65 [SCLAV1053] or COBRAProtein66 [SCLAV1217] or COBRAProtein67 [SCLAV3409] or COBRAProtein68 [SCLAV3450] or COBRAProtein69 [SCLAV3838] or COBRAProtein70 [SCLAV4002] or COBRAProtein71 [SCLAV4367] or COBRAProtein72 [SCLAV4816] or COBRAProtein74 [SCLAVp0935] or COBRAProtein75 [SCLAVp0937] or COBRAProtein102 [SCLAV5221] or COBRAProtein101 [SCLAV4844].
- nad c + 3hdcoa c <-> h c + nadh c + 3odcoa c in the cytoplasm. Rxn0573, encoded by COBRAProtein64 [SCLAV0164] or COBRAProtein65 [SCLAV1053] or COBRAProtein66 [SCLAV1217] or COBRAProtein67 [SCLAV3409] or COBRAProtein68 [SCLAV3450] or COBRAProtein69 [SCLAV3838] or COBRAProtein70 [SCLAV4002] or COBRAProtein71 [SCLAV4367] or COBRAProtein72 [SCLAV4816] or COBRAProtein74 [SCLAVp0935] or COBRAProtein75 [SCLAVp0937] or COBRAProtein102 [SCLAV5221] or COBRAProtein101 [SCLAV4844].
- nad c + 3hddcoa c <-> h c + nadh c + 3oddcoa c in the cytoplasm. Rxn0574, encoded by COBRAProtein64 [SCLAV0164] or COBRAProtein65 [SCLAV1053] or COBRAProtein66 [SCLAV1217] or COBRAProtein67 [SCLAV3409] or COBRAProtein68 [SCLAV3450] or COBRAProtein69 [SCLAV3838] or COBRAProtein70 [SCLAV4002] or COBRAProtein71 [SCLAV4367] or COBRAProtein72 [SCLAV4816] or COBRAProtein74 [SCLAVp0935] or COBRAProtein75 [SCLAVp0937] or COBRAProtein102 [SCLAV5221] or COBRAProtein101 [SCLAV4844].
- nad c + 3htdcoa c <-> h c + nadh c + 3otdcoa c in the cytoplasm. Rxn0575, encoded by COBRAProtein64 [SCLAV0164] or COBRAProtein65 [SCLAV1053] or COBRAProtein66 [SCLAV1217] or COBRAProtein67 [SCLAV3409] or COBRAProtein68 [SCLAV3450] or COBRAProtein69 [SCLAV3838] or COBRAProtein70 [SCLAV4002] or COBRAProtein71 [SCLAV4367] or COBRAProtein72 [SCLAV4816] or COBRAProtein74 [SCLAVp0935] or COBRAProtein75 [SCLAVp0937] or COBRAProtein102 [SCLAV5221] or COBRAProtein101 [SCLAV4844].
- nad c + 3hhdcoa c <-> h c + nadh c + 3ohdcoa c in the cytoplasm. Rxn0576, encoded by COBRAProtein64 [SCLAV0164] or COBRAProtein65 [SCLAV1053] or COBRAProtein66 [SCLAV1217] or COBRAProtein67 [SCLAV3409] or COBRAProtein68 [SCLAV3450] or COBRAProtein69 [SCLAV3838] or COBRAProtein70 [SCLAV4002] or COBRAProtein71 [SCLAV4367] or COBRAProtein72 [SCLAV4816] or COBRAProtein74 [SCLAVp0935] or COBRAProtein75 [SCLAVp0937] or COBRAProtein102 [SCLAV5221] or COBRAProtein101 [SCLAV4844].
- nad c + 3hodcoa c <-> h c + nadh c + 3ohodcoa c in the cytoplasm. Rxn0577, encoded by COBRAProtein64 [SCLAV0164] or COBRAProtein65 [SCLAV1053] or COBRAProtein66 [SCLAV1217] or COBRAProtein67 [SCLAV3409] or COBRAProtein68 [SCLAV3450] or COBRAProtein69 [SCLAV3838] or COBRAProtein70 [SCLAV4002] or COBRAProtein71 [SCLAV4367] or COBRAProtein72 [SCLAV4816] or COBRAProtein74 [SCLAVp0935] or COBRAProtein75 [SCLAVp0937] or COBRAProtein102 [SCLAV5221] or COBRAProtein101 [SCLAV4844].
- coa c + 3ohodcoa c -> accoa c + pmtcoa c in the cytoplasm. Rxn0599, encoded by COBRAProtein79 [SCLAV1544] or COBRAProtein83 [SCLAV4845].
- coa c + oxadpcoa c <-> accoa c + succoa c in the cytoplasm. Rxn0859, encoded by COBRAProtein79 [SCLAV1544] or COBRAProtein83 [SCLAV4845].
- accoa c + dacetylcsC c -> coa c + cephalosporinc c in the cytoplasm. Rxn0976, no gene assigned.
- h2o c + cephalosporinc c -> ac c + dacetylcsC c in the cytoplasm. Rxn0978, encoded by COBRAProtein959 [SCLAV5578].
- cbp c + dacetylcsC c -> pi c + cdcs c in the cytoplasm. Rxn0981, encoded by COBRAProtein962 [SCLAV4768] or COBRAProtein961 [SCLAV4205] or COBRAProtein963 [SCLAVp1508].
- akg c + o2 c + cdcs c -> co2 c + succ c + 7hcdcs c in the cytoplasm. Rxn0982, no gene assigned.
- amet c + 7hcdcs c -> ahcys c + cephc c in the cytoplasm. Rxn0983, encoded by COBRAProtein950 [SCLAV4199] and COBRAProtein949 [SCLAV4200].
- pi c + thm c -> h2o c + thmmp c in the cytoplasm. Rxn1020, encoded by COBRAProtein991 [SCLAV1021].
- h2o c + o2 c + cephalosporinc c -> nh4 c + h2o2 c + 5coacs c in the cytoplasm. Rxn0979, encoded by COBRAProtein960 [SCLAV5216].
- 5coacs c -> h2o c + co2 c + 4cbcs c in the cytoplasm. Rxn0980, no gene assigned.
- 2 h2o2 c -> 2 h2o c + o2 c in the cytoplasm. Rxn0139, encoded by COBRAProtein236 [SCLAV3943] or COBRAProtein237 [SCLAV4071].
- trdrd c + h2o2 c -> 2 h2o c + trdox c in the cytoplasm. Rxn0724, encoded by COBRAProtein835 [SCLAV2010] or COBRAProtein836 [SCLAV3934] or COBRAProtein837 [SCLAV3935] or COBRAProtein838 [SCLAVp0820].
- 2 h2o c + gthox c <-> h2o2 c + 2 gthrd c in the cytoplasm. Rxn0807, encoded by COBRAProtein868 [SCLAV0497].
- h2o c + gthrd c -> glu L c + cgly c in the cytoplasm. Rxn0568, encoded by COBRAProtein681 [SCLAV5033].
- h2o c + cgly c -> gly c + cys L c in the cytoplasm. Rxn0442, encoded by COBRAProtein578 [SCLAV1397] or COBRAProtein577 [SCLAV1207] or COBRAProtein579 [SCLAV1809] or COBRAProtein580 [SCLAV1814].
- atp c + cys L c + trnacys c -> ppi c + amp c + cystrna c in the cytoplasm. Rxn0472, encoded by COBRAProtein640 [SCLAV0887] or COBRAProtein641 [SCLAV3228].
- cys L c + ctp c + 4ppan c -> h c + ppi c + cmp c + 4ppcys c in the cytoplasm. Rxn0701, encoded by COBRAProtein814 [SCLAV0706] or COBRAProtein815 [SCLAV5272].
- h c + 4ppcys c -> co2 c + pan4p c in the cytoplasm. Rxn0699, encoded by COBRAProtein814 [SCLAV0706] or COBRAProtein815 [SCLAV5272].
- h2o c + co2 c <-> h c + hco3 c in the cytoplasm. Rxn0579, encoded by COBRAProtein691 [SCLAV0090] or COBRAProtein692 [SCLAV1305] or COBRAProtein693 [SCLAV2554] or COBRAProtein694 [SCLAV4997] or COBRAProtein695 [SCLAVp0117] or COBRAProtein696 [SCLAVp0703] or COBRAProtein697 [SCLAVp1028].
- h c + nadh c + h2mb4p c -> nad c + h2o c + ipdp c in the cytoplasm. Rxn0589, encoded by COBRAProtein644 [SCLAV3957].
- ipdp c + octdp 5 c -> ppi c + hepdp c in the cytoplasm. Rxn0310, encoded by COBRAProtein455 [SCLAV3580].
- ipdp c + hepdp c -> ppi c + octdp c in the cytoplasm. Rxn0311, encoded by COBRAProtein455 [SCLAV3580].
- octdp c + 4hbz c -> ppi c + 3ophb c in the cytoplasm. Rxn0578, encoded by COBRAProtein686 [SCLAV3494] or COBRAProtein687 [SCLAV3546] or COBRAProtein688 [SCLAV5127] or COBRAProtein689 [SCLAV5359] or COBRAProtein690 [SCLAVp0487] or COBRAProtein449 [SCLAV0061] or COBRAProtein450 [SCLAV0513] or COBRAProtein452 [SCLAV4756] or COBRAProtein454 [SCLAV5674].
- h c + 3ophb c -> co2 c + 2oph c in the cytoplasm. Rxn0669, encoded by COBRAProtein795 [SCLAV1948] or COBRAProtein796 [SCLAV3545] or COBRAProtein797 [SCLAV3547] or COBRAProtein798 [SCLAVp1566].
- h c + octdp c + dhna c -> ppi c + co2 c + 2dmmql8 c in the cytoplasm. Rxn0938, encoded by COBRAProtein934 [SCLAV0089].
- 5 ipdp c + frdp c -> 5 ppi c + octdp c in the cytoplasm. Rxn0666, encoded by COBRAProtein686 [SCLAV3494] or COBRAProtein687 [SCLAV3546] or COBRAProtein688 [SCLAV5127] or COBRAProtein689 [SCLAV5359] or COBRAProtein690 [SCLAVp0487] or COBRAProtein449 [SCLAV0061] or COBRAProtein450 [SCLAV0513] or COBRAProtein452 [SCLAV4756] or COBRAProtein454 [SCLAV5674].
- 8 ipdp c + frdp c -> 8 ppi c + udcpdp c in the cytoplasm. Rxn0743, encoded by COBRAProtein855 [SCLAV1703] or COBRAProtein856 [SCLAV3930] or COBRAProtein857 [SCLAVp1172].
- h2o c + udcpdp c -> h c + pi c + udcpp c in the cytoplasm. Rxn0742, encoded by COBRAProtein854 [SCLAV0574].
- h c + mqn8 c + nadh c -> mql8 c + nad c in the cytoplasm. Rxn0631, encoded by COBRAProtein745 [SCLAV2210] or COBRAProtein747 [SCLAV3147] or COBRAProtein746 [SCLAV2361].
- nad c + h2o c + hxan c -> h c + nadh c + xan c in the cytoplasm. Rxn0587, encoded by COBRAProtein705 [SCLAV2056] or COBRAProtein708 [SCLAV4940] or COBRAProtein706 [SCLAV2057] or COBRAProtein707 [SCLAV4939] or COBRAProtein704 [SCLAV2055] or COBRAProtein709 [SCLAV4941].
- h c + nadh c + q8 c -> nad c + q8h2 c in the cytoplasm. Rxn0634, encoded by COBRAProtein745 [SCLAV2210] or COBRAProtein747 [SCLAV3147] or COBRAProtein746 [SCLAV2361].
- nad c + mal D c -> nadh c + co2 c + pyr c in the cytoplasm. Rxn0602, encoded by COBRAProtein288 [SCLAV4462] or COBRAProtein289 [SCLAV5635].
- nadh c + 2mecdp c -> nad c + h2o c + h2mb4p c in the cytoplasm. Rxn0620, encoded by COBRAProtein446 [SCLAV4592].
- nad c + h2o c -> 2 h c + amp c + nmn c in the cytoplasm. Rxn0630, encoded by COBRAProtein744 [SCLAV4421].
- h c + oaa c -> co2 c + pyr c in the cytoplasm. Rxn0665, encoded by COBRAProtein226 [SCLAV1532].
- mqn8 c + h2o c + pyr c -> mql8 c + co2 c + ac c in the cytoplasm. Rxn0108, encoded by COBRAProtein197 [SCLAV4928].
- nad c + coa c + pyr c -> nadh c + co2 c + accoa c in the cytoplasm. Rxn0675, encoded by COBRAProtein53 [SCLAV1401] and COBRAProtein54 [SCLAV1613] and COBRAProtein55 [SCLAV2977] and COBRAProtein56 [SCLAV2978] and COBRAProtein57 [SCLAV2997] and COBRAProtein58 [SCLAV2998] and COBRAProtein121 [SCLAV1398] and COBRAProtein122 [SCLAV3827].
- accoa c + dabut c -> coa c + gadabut c in the cytoplasm. Rxn1014, encoded by COBRAProtein983 [SCLAV1075] or COBRAProtein984 [SCLAV3448].
- atp c + coa c + pheac c -> ppi c + amp c + phaccoa c in the cytoplasm. Rxn0672, encoded by COBRAProtein800 [SCLAV5505].
- coa c + 3oacoa c -> accoa c + acoa c in the cytoplasm. Rxn0767, encoded by COBRAProtein79 [SCLAV1544] or COBRAProtein83 [SCLAV4845].
- coa c + 3ohxccoa c -> accoa c + ttccoa c in the cytoplasm. Rxn0784, encoded by COBRAProtein79 [SCLAV1544] or COBRAProtein83 [SCLAV4845].
- nad c + coa c + ppal c -> h c + nadh c + ppcoa c in the cytoplasm. Rxn0833, encoded by COBRAProtein108 [SCLAV1899] or COBRAProtein109 [SCLAVp0939].
- 2 h c + 2 o2s c -> o2 c + h2o2 c in the cytoplasm. Rxn0719, encoded by COBRAProtein827 [SCLAV1807].
- 5 h c + 3 nadph c + so3 c -> 3 h2o c + 3 nadp c + h2s c in the cytoplasm. Rxn0720, encoded by COBRAProtein828 [SCLAVp1453].
- h2s c + achms c -> ac c + hcys L c in the cytoplasm. Rxn0883, encoded by COBRAProtein337 [SCLAV5559].
- ser L c + hcys L c -> h2o c + cyst L c in the cytoplasm. Rxn0198, encoded by COBRAProtein338 [SCLAV2199].
- hcys L c + amet c -> h c + met L c + ahcys c in the cytoplasm. Rxn0580, encoded by COBRAProtein698 [SCLAV4809].
- 4 h c + uppg3 c -> 4 co2 c + cpppg3 c in the cytoplasm. Rxn0751, encoded by COBRAProtein860 [SCLAV4849].
- 2 amet c + cpppg3 c -> 2 co2 c + 2 met L c + 2 dad 5 c + pppg9 c in the cytoplasm. Rxn0463, encoded by COBRAProtein611 [SCLAV1732] or COBRAProtein612 [SCLAV5416].
- atp c + met L c + trnamet c -> ppi c + amp c + mettrna c in the cytoplasm. Rxn0623, encoded by COBRAProtein739 [SCLAV2681] or COBRAProtein740 [SCLAV3017].
- 10fthf c + mettrna c -> thf c + fmettrna c in the cytoplasm. Rxn0871, encoded by COBRAProtein658 [SCLAV0701].
- h2o c + o2 c + met L c -> nh4 c + h2o2 c + 4met2obut c in the cytoplasm. Rxn0884, encoded by COBRAProtein881 [SCLAVp1117] or COBRAProtein880 [SCLAV0688].
- 40.3879 atp c + 29.993 h2o c + 0.524 glu L c + 0.747 arg L c + 0.293 ile L c + 0.954 leu L c + 0.779 val L c + 0.555 asp L c + 0.886 gly c + 0.583 thr L c + 0.491 ser L c + 0.076 cys L c + 0.22 his L c + 0.198 tyr L c + 0.255 phe L c + 0.266 gln L c + 0.57 pro L c + 0.169 asn L c + 0.215 lys L c + 0.169 met L c + 1.255 ala L c + 0.144 trp L c -> 40.3879 adp c + 40.353 pi c + PROTEIN c in the cytoplasm. Rxn0950, encoded by COBRAProtein553 [SCLAV0731] and COBRAProtein598 [SCLAV3517] and COBRAProtein601 [SCLAV3013] and COBRAProtein640 [SCLAV0887] and COBRAProtein641 [SCLAV3228] and COBRAProtein658 [SCLAV0701] and COBRAProtein674 [SCLAV4498] and COBRAProtein699 [SCLAV0738] and COBRAProtein700 [SCLAV2287] and COBRAProtein710 [SCLAV1285] and COBRAProtein718 [SCLAV1744] and COBRAProtein740 [SCLAV3017] and COBRAProtein739 [SCLAV2681] and COBRAProtein809 [SCLAV0819] and COBRAProtein810 [SCLAV0820] and COBRAProtein817 [SCLAV4595] and COBRAProtein824 [SCLAV2841] and COBRAProtein839 [SCLAV0764] and COBRAProtein845 [SCLAV2358] and COBRAProtein846 [SCLAV3758] and COBRAProtein847 [SCLAV1031] and COBRAProtein861 [SCLAV1782] and COBRAProtein866 [SCLAV1698].